Model Exported from COBRA Toolbox (hongzhonglu/yeast_GEM_multi_omics_analysis): genome-scale metabolic model of Saccharomyces cerevisiae S288C
File BY4741_Stressed_1784042160_C50_BY19.xml in the GitHub repository hongzhonglu/yeast_GEM_multi_omics_analysis.

The model has 2582 reactions, 2255 metabolites and 795 genes. Metabolites by compartment: cytoplasm 2255.

Subsystems (reactions, genes):
- Exchange reaction: 273, 0
- Transport [c, e]: 213, 91
- SLIME reaction: 188, 0
- Glycerolipid metabolism: 146, 23
- Glycerophospholipid metabolism: 127, 25
- Transport [c, m]: 105, 22
- Sphingoglycolipid metabolism: 91, 6
- Transport [erm, lp]: 78, 0
- Transport [c, erm]: 72, 3
- Inositol phosphate metabolism: 67, 9
- Purine metabolism: 62, 43
- Transport [c, n]: 49, 0
- Transport [ce, erm]: 44, 0
- Transport [er, g]: 40, 0
- Transport [erm, vm]: 40, 0
- Transport [c, v]: 37, 10
- Pyrimidine metabolism: 36, 24
- Transport [c, lp]: 34, 0
- Transport [c, p]: 31, 4
- Transport [c, ce]: 31, 8
- Transport [erm, mm]: 30, 0
- tRNA metabolism: 27, 27
- Transport [c, er]: 27, 3
- Fatty acid biosynthesis: 26, 11
- Glycine, serine and threonine metabolism: 26, 21
- Transport [erm, gm]: 24, 0
- Cysteine and methionine metabolism: 23, 29
- Glycolysis / gluconeogenesis: 23, 39
- Arginine and proline metabolism: 22, 14
- Steroid biosynthesis: 21, 16
- Valine, leucine and isoleucine metabolism: 19, 11
- Phenylalanine, tyrosine and tryptophan biosynthesis: 19, 13
- Fatty acid ester pathway: 18, 20
- Tryptophan metabolism: 16, 13
- Citrate cycle (TCA cycle): 16, 22
- Sulfur metabolism: 15, 13
- Fatty acid degradation: 15, 4
- Pentose phosphate pathway: 15, 20
- Thiamine metabolism: 15, 10
- Transport [c, g]: 14, 2
- Transport [c, mm]: 14, 0
- Alanine, aspartate and glutamate metabolism: 13, 14
- N-glycan biosynthesis: 13, 23
- Biosynthesis of unsaturated fatty acids: 13, 4
- Transport [c, vm]: 13, 0
- Histidine metabolism: 12, 9
- Riboflavin metabolism: 12, 13
- Pyruvate metabolism: 12, 16
- Alternate carbon metabolism: 12, 5
- Glutathione metabolism: 12, 20
- Nicotinate and nicotinamide metabolism: 12, 14
- Dipeptidases: 12, 3
- Starch and sucrose metabolism: 11, 24
- Porphyrin and chlorophyll metabolism: 11, 19
- Oxidative phosphorylation: 11, 54
- Terpenoid backbone biosynthesis: 11, 12
- Pantothenate and coa biosynthesis: 10, 11
- Sphingolipid metabolism: 10, 5
- Folate biosynthesis: 10, 9
- Growth: 9, 0
- Complex alcohol metabolism: 8, 10
- Arginine biosynthesis: 8, 7
- Transport [erm, n]: 8, 0
- Transport [vm, gm]: 8, 0
- Transport [vm, ce]: 8, 0
- Lysine metabolism: 7, 10
- Vitamin b6 metabolism: 7, 3
- Tyrosine metabolism: 7, 4
- Glyoxylate and dicarboxylate metabolism: 7, 3
- Amino sugar and nucleotide sugar metabolism: 7, 8
- Fructose and mannose metabolism: 7, 7
- Butanoate metabolism: 6, 5
- Pentose and glucuronate interconversions: 6, 2
- Nitrogen metabolism: 6, 2
- Transport [c, gm]: 6, 0
- Methylglyoxal metabolism: 6, 6
- Ubiquinone and other terpenoid-quinone biosynthesis: 5, 3
- Phenylalanine metabolism: 5, 8
- Galactose metabolism: 5, 2
- Transport [m, mm]: 5, 3
- Transport [p, m]: 5, 0
- One carbon pool by folate: 4, 3
- Beta-alanine metabolism: 4, 3
- Transport [erm, er]: 4, 0
- Propanoate metabolism: 3, 2
- Cyclic nucleotide metabolism: 3, 1
- C5-branched dibasic acid metabolism: 3, 2
- Biotin metabolism: 2, 1
- Glycosylphosphatidylinositol (gpi)-anchor biosynthesis: 2, 2
- Superoxide metabolism: 2, 2
- Lipoic acid metabolism: 2, 1
- Ascorbate and aldarate metabolism: 2, 1
- Taurine and hypotaurine metabolism: 2, 0
- Transport [m, v]: 1, 2
- Threonylcarbamoyladenosine metabolism: 1, 1
- Cellular response to anaerobic conditions: 1, 1
- Insect hormone biosynthesis: 1, 1

Biomass reaction biomass pseudoreaction: 55.3 ATP + 55.3 H2O + lipid + protein + carbohydrate + RNA + DNA + cofactor + ion => 55.3 ADP + biomass + 55.3 H+ + 55.3 phosphate